One subsystem of Path2Models BMID000000142127, a genome-scale metabolic model of Tetrapisispora blattae (strain ATCC 34711 / CBS 6284 / DSM 70876 / NBRC 10599 / NRRL Y-10934 / UCD 77-7): 12 reactions and 9 genes.
The model assigns no subsystems; reactions are grouped by the KEGG pathway of their KEGG reaction, so a group may be only a fragment of its pathway. Arrows are two-way because the pipeline did not curate directions.

1. acyl-CoA: phytosphingosine N-acyltransferase, EC 2.3.1.24
   CoA + N-acyl-4-hydroxysphinganine <-> acyl-CoA + 4-hydroxysphinganine  (intracellular)
   Genes: TBLA0I00240
   KEGG R06527

2. acyl-CoA:sphingosine N-acyltransferase, EC 2.3.1.24
   H(+) + CoA + N-acyl-sphinganine <-> sphinganine + acyl-CoA  (intracellular)
   Genes: TBLA0I00240
   KEGG R06517

3. N-acylsphingosine amidohydrolase, EC 3.5.1.23
   H2O + N-acyl-sphinganine <-> sphinganine + fatty acid anion  (intracellular)
   Genes: TBLA0B04510 or TBLA0H03760
   KEGG R06518

4. Phytoceramide amidohydrolase, EC 3.5.1.23
   H2O + N-acyl-4-hydroxysphinganine <-> fatty acid anion + 4-hydroxysphinganine  (intracellular)
   Genes: TBLA0I00240
   KEGG R06528

5. Sphinganine, NADPH: oxygen oxidoreductase (4-hydroxylating), EC 1.14.-.-, 1.14.13.169
   H2O + NADP(+) + 4-hydroxysphinganine <-> H(+) + sphinganine + dioxygen + NADPH  (intracellular)
   Genes: SUR2
   KEGG R06525

6. Dihydroceramide, NADPH: oxygen oxidoreductase (4-hydroxylating)
   H2O + NADP(+) + N-acyl-4-hydroxysphinganine <-> H(+) + dioxygen + NADPH + N-acyl-sphinganine  (intracellular)
   Genes: SUR2
   KEGG R06526

7. Sphinganine:NADP+ 3-oxidoreductase, EC 1.1.1.102
   H(+) + 3-dehydro-D-sphinganine + NADPH <-> sphinganine + NADP(+)  (intracellular)
   Genes: TSC10
   KEGG R02978

8. ATP:sphinganine 1-phosphotransferase, EC 2.7.1.91
   H(+) + (2S,3R)-2-azaniumyl-3-hydroxyoctadecyl phosphate + ADP <-> ATP + sphinganine  (intracellular)
   Genes: TBLA0G00430
   KEGG R02976

9. Palmitoyl-CoA:L-serine C-palmitoyltransferase (decarboxylating), EC 2.3.1.50
   H(+) + L-serine + palmitoyl-CoA <-> CoA + CO(2) + 3-dehydro-D-sphinganine  (intracellular)
   Genes: LCB2 or LCB1
   KEGG R01281

10. Sphinganine-1-phosphate pamlmitaldehyde-lyase, EC 4.1.2.27
   (2S,3R)-2-azaniumyl-3-hydroxyoctadecyl phosphate <-> phosphoethanolamine + hexadecanal  (intracellular)
   Genes: DPL1
   KEGG R02464

11. sphingosine-1-phosphate palmitaldehyde-lyase (phosphoethanolamine-forming), EC 4.1.2.-, 4.1.2.27
   trans-hexadec-2-enal + phosphoethanolamine <-> sphingosine 1-phosphate  (intracellular)
   Genes: DPL1
   KEGG R06516

12. ATP:sphingosine 1-phosphotransferase, EC 2.7.1.91
   H(+) + sphingosine 1-phosphate + ADP <-> sphingosine(1+) + ATP  (intracellular)
   Genes: TBLA0G00430
   KEGG R01926

Subsystem: Sphingolipid metabolism